# Pentose and glucuronate interconversions - Mycobacteroides abscessus ATCC 19977
KEGG pathway mab00040
Organism: Mycobacteroides abscessus ATCC 19977 (Prokaryotes > Bacteria > Actinomycetota > Mycobacteroides)
Projected from a reference pathway through KEGG orthologs, so not all of it need apply to this organism.
Class: Metabolism > Carbohydrate metabolism

Reactions
UDP-glucose <=> UDP-glucuronate. UDP-glucose + H2O + 2 NAD+ <=> UDP-glucuronate + 2 NADH + 2 H+ (R00286, EC 1.1.1.22). Catalysed by UDPglucose 6-dehydrogenase: MAB_4295c.
D-Glucose 1-phosphate => UDP-glucose. UTP + D-Glucose 1-phosphate <=> Diphosphate + UDP-glucose (R00289, EC 2.7.7.9). Catalysed by UTP--glucose-1-phosphate uridylyltransferase: MAB_1086.
2,5-Dioxopentanoate => 2-Oxoglutarate. 2,5-Dioxopentanoate + NAD+ + H2O <=> 2-Oxoglutarate + NADH + H+ (R11768, EC 1.2.1.-). Catalysed by alpha-ketoglutaric semialdehyde dehydrogenase: MAB_0823.
D-Ribulose 5-phosphate <=> D-Xylulose 5-phosphate (R01529, EC 5.1.3.1). Catalysed by ribulose-phosphate 3-epimerase: MAB_2809c.
D-Ribulose 1-phosphate <=> Glycerone phosphate + Glycolaldehyde (R12696, EC 4.1.2.17). Catalysed by L-fuculose-phosphate aldolase: MAB_1048c.
